One subsystem of EMBL GEMs Tessaracoccus massiliensis SIT6, a genome-scale metabolic model of Tessaracoccus massiliensis SIT6: 32 reactions and 14 genes.
The model file names no subsystems; reactions are grouped by the subsystem or pathway that their identifiers have in BiGG, VMH, KEGG or MetaCyc, so a group may be only a fragment of its pathway.

1. FMNH2-dependent monooxygenase (methanesulfonate), EC 1.14.14.5
   Reduced FMN + Methanesulfonate + O2 → Formaldehyde + FMN + H+ + H2O + Sulfite  (cytosol)

2. Mercury (Hg+2) ABC transporter (periplasm)
   ATP [cytosol] + H2O [cytosol] + Hg2+ [cytosol] → ADP [cytosol] + H+ [cytosol] + Phosphate [cytosol] + Hg2+ [periplasm]
   Genes: WP_052460002.1 or WP_082031051.1

3. Mercury (Hg+2) transport out via proton antiport (periplasm)
   Hg2+ [cytosol] + H+ [periplasm] → H+ [cytosol] + Hg2+ [periplasm]
   Genes: WP_040282100.1

4. Potassium transport in via proton symport (periplasm)
   H+ [periplasm] + Potassium [periplasm] → H+ [cytosol] + Potassium [cytosol]
   Genes: WP_040284346.1

5. Magnesium (Mg+2) ABC transporter (ubtake, periplasm), EC 3.6.3.2
   ATP [cytosol] + H2O [cytosol] + Magnesium [periplasm] → ADP [cytosol] + H+ [cytosol] + Magnesium [cytosol] + Phosphate [cytosol]
   Genes: WP_040284489.1 or WP_040284587.1 or WP_052460029.1

6. Manganese (Mn+2) transport out via proton antiport (periplasm)
   Mn2+ [cytosol] + H+ [periplasm] → H+ [cytosol] + Mn2+ [periplasm]
   Genes: WP_040282100.1

7. Nitrious oxide transport (diffusion)
   Nitrous oxide [periplasm] ⇌ Nitrous oxide [cytosol]
   Genes: none (spontaneous)

8. Sodium proton antiporter (H:NA is 2) (periplasm)
   Sodium [cytosol] + 2 H+ [periplasm] → 2 H+ [cytosol] + Sodium [periplasm]
   Genes: WP_074436936.1

9. Ammonia reversible transport (periplasm)
   Ammonium [periplasm] ⇌ Ammonium [cytosol]
   Genes: none (spontaneous)

10. Nitrate transport in via nitrite antiport (periplasm)
   Nitrite [cytosol] + Nitrate [periplasm] → Nitrate [cytosol] + Nitrite [periplasm]
   Genes: WP_040282154.1

11. NO transport (diffusion)
   Nitric oxide [periplasm] ⇌ Nitric oxide [cytosol]
   Genes: none (spontaneous)

12. Phosphate reversible transport via symport (periplasm)
   H+ [periplasm] + Phosphate [periplasm] ⇌ H+ [cytosol] + Phosphate [cytosol]

13. Salmochelin S4 Fe III transport via ABC system periplasm
   ATP [cytosol] + H2O [cytosol] + Salmochelin-S4-Fe-III [periplasm] → ADP [cytosol] + H+ [cytosol] + Phosphate [cytosol] + Salmochelin-S4-Fe-III [cytosol]

14. Salmochelin S4 Fe III reduction Fe III unloading
   Reduced FMN + 2 Salmochelin-S4-Fe-III → 2 Fe2+ + FMN + 2 H+ + 2 Salmochelin-S4  (cytosol)

15. Iron (Fe+2) transport out via proton antiport (periplasm)
   Fe2+ [cytosol] + H+ [periplasm] → H+ [cytosol] + Fe2+ [periplasm]
   Genes: WP_040282100.1

16. Iron (II) transport via ABC system (periplasm)
   ATP [cytosol] + H2O [cytosol] + Fe2+ [periplasm] → ADP [cytosol] + Fe2+ [cytosol] + H+ [cytosol] + Phosphate [cytosol]
   Genes: WP_040283079.1 or WP_040284167.1 or WP_040284512.1

17. Iron (II) transport in via proton symport (periplasm)
   Fe2+ [periplasm] + H+ [periplasm] → Fe2+ [cytosol] + H+ [cytosol]
   Genes: WP_082031303.1

18. Salmochelin S4 transport secretion periplasm
   H+ [periplasm] + Salmochelin-S4 [periplasm] → H+ [cytosol] + Salmochelin-S4 [extracellular space]

19. Cadmium (Cd+2) ABC transporter (periplasm), EC 3.6.3.46
   ATP [cytosol] + Cadmium [cytosol] + H2O [cytosol] → ADP [cytosol] + H+ [cytosol] + Phosphate [cytosol] + Cadmium [periplasm]
   Genes: WP_052460002.1 or WP_082031051.1

20. Cadmium (+2) transport in via permease (no H+)
   Cadmium [periplasm] → Cadmium [cytosol]

21. Cadmium (Cd+2) transport out via proton antiport (periplasm)
   Cadmium [cytosol] + H+ [periplasm] → H+ [cytosol] + Cadmium [periplasm]
   Genes: WP_040282100.1

22. Cobalt (Co+2) ABC transporter (periplasm)
   ATP [cytosol] + Co2+ [cytosol] + H2O [cytosol] → ADP [cytosol] + H+ [cytosol] + Phosphate [cytosol] + Co2+ [periplasm]
   Genes: WP_052460002.1 or WP_082031051.1

23. Cobalt transport in via permease (no H+)
   Co2+ [periplasm] → Co2+ [cytosol]

24. Cobalt (Co+2) transport out via proton antiport (periplasm)
   Co2+ [cytosol] + H+ [periplasm] → H+ [cytosol] + Co2+ [periplasm]
   Genes: WP_040282100.1

25. Copper (Cu+2) ABC transporter (periplasm), EC 3.6.3.4
   ATP [cytosol] + Cu2+ [cytosol] + H2O [cytosol] → ADP [cytosol] + H+ [cytosol] + Phosphate [cytosol] + Cu2+ [periplasm]
   Genes: WP_052460002.1 or WP_082031051.1 or WP_082031075.1

26. Copper transport in via permease (no H+)
   Cu2+ [periplasm] → Cu2+ [cytosol]

27. Nickle (Ni+2) ABC transporter (periplasm), EC 3.6.3.24
   ATP [cytosol] + H2O [cytosol] + Nickel [cytosol] → ADP [cytosol] + H+ [cytosol] + Phosphate [cytosol] + Nickel [periplasm]
   Genes: WP_052460002.1 or WP_082031051.1

28. Nickel (+2) transport in via permease (no H+)
   Nickel [periplasm] → Nickel [cytosol]

29. Nickle (Ni+2) transport out via proton antiport (periplasm)
   Nickel [cytosol] + H+ [periplasm] → H+ [cytosol] + Nickel [periplasm]
   Genes: WP_040282100.1

30. Zinc (Zn+2) ABC transporter, efflux (periplasm), EC 3.6.3.5
   ATP [cytosol] + H2O [cytosol] + Zinc [cytosol] → ADP [cytosol] + H+ [cytosol] + Phosphate [cytosol] + Zinc [periplasm]
   Genes: WP_052460002.1 or WP_082031051.1

31. Zinc transport in via permease (no H+)
   Zinc [periplasm] → Zinc [cytosol]

32. Zinc (Zn+2) transport out via proton antiport (periplasm)
   Zinc [cytosol] + H+ [periplasm] → H+ [cytosol] + Zinc [periplasm]
   Genes: WP_040282100.1

Subsystem: Inorganic Ion Transport and Metabolism